One subsystem of AGORA2 Escherichia coli O104 H4 str 11 02030, a genome-scale metabolic model of Escherichia coli O104 H4 str 11 02030, version 2.01: 18 reactions and 28 genes.

1. 5-Hydroxy-L-Tryptophan Decarboxy-Lyase, EC 4.1.1.28
   5-hydroxy-L-tryptophan + H+ => CO2 + Serotonin  (cytosol)
   Genes: WP_001005579.1 or BAE56_RS13535

2. 5-Hydroxykynurenamine Decarboxy-Lyase, EC 4.1.1.28
   5-hydroxykynurenine + H+ => 5-Hydroxykynurenamine + CO2  (cytosol)
   Genes: WP_001005579.1 or BAE56_RS13535

3. Acetyl Coenzyme A C-Acetyltransferase, EC 2.3.1.9
   2 Acetyl-CoA <=> Acetoacetyl-CoA + CoA  (cytosol)
   Genes: (BAE56_RS11950 or WP_000438788.1 or BAE56_RS03180 or WP_000531990.1) or (WP_001206184.1 or BAE56_RS03180 or BAE56_RS05780 or BAE56_RS11950 or WP_000656051.1)

4. anthranilate synthase, EC 4.1.3.27
   chorismate + L-glutamine => anthranilate + L-glutamate + H+ + Pyruvate  (cytosol)
   Genes: 1240768.3.232_1.peg or 1240768.3.4711_2_5.peg or 1240768.3.4712_1.peg

5. anthranilate phosphoribosyltransferase, EC 2.4.2.18
   anthranilate + 5-Phospho-alpha-D-ribose 1-diphosphate => Diphosphate + N-(5-Phospho-D-ribosyl)anthranilate  (cytosol)
   Genes: 1240768.3.4711_2_5.peg

6. phosphoribosylanthranilate isomerase, EC 5.3.1.24
   N-(5-Phospho-D-ribosyl)anthranilate <=> 1-(2-Carboxyphenylamino)-1-deoxy-D-ribulose 5-phosphate  (cytosol)
   Genes: 1240768.3.4710_9_6.peg

7. indole-3-glycerol-phosphate synthase, EC 4.1.1.48
   1-(2-Carboxyphenylamino)-1-deoxy-D-ribulose 5-phosphate + H+ => C-(3-Indolyl)-glycerol 3-phosphate + CO2 + H2O  (cytosol)
   Genes: 1240768.3.4710_9_6.peg

8. tryptophan synthase (indoleglycerol phosphate), EC 4.2.1.20
   C-(3-Indolyl)-glycerol 3-phosphate + L-serine => Glyceraldehyde 3-phosphate + H2O + L-tryptophan  (cytosol)
   Genes: 1240768.3.4708_10.peg or 1240768.3.4709_11.peg

9. (1S,2R)-1-C-(indol-3-yl)glycerol 3-phosphate, EC 4.2.1.20
   C-(3-Indolyl)-glycerol 3-phosphate <=> Glyceraldehyde 3-phosphate + Indole  (cytosol)
   Genes: (BAE56_RS23495 and BAE56_RS23490) or BAE56_RS18230

10. tryptophan synthase (indole), EC 4.2.1.122, 4.2.1.20
   Indole + L-serine => H2O + L-tryptophan  (cytosol)
   Genes: (BAE56_RS23495 and BAE56_RS23490) or BAE56_RS18230

11. L-Tryptophan Decarboxy-Lyase, EC 4.1.1.28
   H+ + L-tryptophan => CO2 + Tryptamine  (cytosol)
   Genes: WP_001005579.1 or BAE56_RS13535

12. Tryptophan 2-monooxygenase, EC 1.13.12.3
   O2 + L-tryptophan => CO2 + H2O + Indole-3-acetamide  (cytosol)

13. Tryptophanase (L-tryptophan) irreversible
   H2O + L-tryptophan => Indole + Ammonium + Pyruvate  (cytosol)

14. anthranilate synthase 2, EC 4.1.3.27
   chorismate + Ammonium => anthranilate + H2O + H+ + Pyruvate  (cytosol)
   Genes: (BAE56_RS23505 and BAE56_RS23510) or (BAE56_RS18060 or WP_000052202.1)

15. 5-(2-Formylethyl)-4,6-dihydroxypicolinate: NADP+ Oxidoreductase
   5-(beta-Formylethyl)-4,6-dihydroxypicolinate + H2O + NADP+ <=> 5-(beta-Carboxyethyl)-4,6-dihydroxypicolinate + 2 H+ + NADPH  (cytosol)
   Genes: WP_001289162.1 or BAE56_RS09280 or WP_000799956.1

16. 5-(2-Formylethyl)-4,6-dihydroxypicolinate: NAD+ Oxidoreductase
   5-(beta-Formylethyl)-4,6-dihydroxypicolinate + H2O + NAD+ <=> 5-(beta-Carboxyethyl)-4,6-dihydroxypicolinate + 2 H+ + NADH  (cytosol)
   Genes: WP_001289162.1 or BAE56_RS09280 or WP_000799956.1

17. Catalase, EC 1.11.1.6
   2 3-hydroxyanthranilate + 4 O2 => Cinnavalininate + 2 Hydrogen peroxide + 4 H+ + 2 superoxide  (cytosol)
   Genes: BAE56_RS26735 or BAE56_RS13465

18. Picolinic Acid Decarboxylase, EC 4.1.1.45
   cis,cis-2-amino-3-(3-oxoprop-1-enyl)but-2-enedioate + H+ => 2-aminomuconate 6-semialdehyde(1-) + CO2  (cytosol)
   Genes: WP_001265681.1

Subsystem: Tryptophan metabolism